# Ribosome biogenesis in eukaryotes - Polynucleobacter sp. SHI8
KEGG pathway poln03008
Organism: Polynucleobacter sp. SHI8 (Prokaryotes > Bacteria > Betaproteobacteria > Polynucleobacter)
The steps and any description are KEGG's general ones. This genome's genes are matched to them by orthology.
Only part of this genome's gene assignments is listed here.
Class: Genetic Information Processing > Translation

Ribosomes are the cellular factories responsible for making proteins. In eukaryotes, ribosome biogenesis involves the production and correct assembly of four rRNAs and about 80 ribosomal proteins. It requires hundreds of factors not present in the mature particle. In the absence of these proteins, ribosome biogenesis is stalled and cell growth is terminated even under optimal growth conditions. The primary pre-rRNA transcript is assembled into the 90S pre-ribosome, which contains both 40S and 60S assembly factors. Within this complex, the pre-rRNA is cleaved. pre-60S ribosomes are subjected to several sequential processing steps in the nucleoplasm involving numerous assembly intermediates before it is exported to the cytoplasm and matured into the 60S ribosomal subunit. The pre-40S ribosome is matured to the small ribosomal subunit in the cytoplasm by cleavage.

Genes:
* orn (PSHI8_14700): oligoribonuclease [K13288; EC 3.1.-.-]
